Pathway: Novobiocin biosynthesis - Halomonas sp. SF2003
KEGG pathway haf00401
Organism: Halomonas sp. SF2003 (Prokaryotes > Bacteria > other Gammaproteobacteria > Halomonas)
Projected from a reference pathway through KEGG orthologs, so not all of it need apply to this organism.
Class: Metabolism > Biosynthesis of other secondary metabolites

## Reactions
- L-Tyrosine <=> 3-(4-Hydroxyphenyl)pyruvate. L-Tyrosine + 2-Oxoglutarate <=> 3-(4-Hydroxyphenyl)pyruvate + L-Glutamate (R00734, EC 2.6.1.1, 2.6.1.9). Catalysed by aspartate aminotransferase: C8233_16360; histidinol-phosphate aminotransferase: C8233_04040, C8233_10220, C8233_10770.
- Prephenate => 3-(4-Hydroxyphenyl)pyruvate. Prephenate + NAD+ <=> 3-(4-Hydroxyphenyl)pyruvate + CO2 + NADH + H+ (R01728, EC 1.3.1.12). Catalysed by cyclohexadieny/prephenate dehydrogenase / 3-phosphoshikimate 1-carboxyvinyltransferase: C8233_15235.
